Peptide metabolism in Clostridium perfringens F262
Subsystem of AGORA2 Clostridium perfringens F262, a genome-scale metabolic model of Clostridium perfringens F262, version 2.01. It holds 18 reactions and 9 genes.

1. Hydrolysis of L-alanyl-L-aspartate, EC 3.4.11.23
   L-alanyl-L-aspartate + Water <-> L-alanine + L-aspartate  (cytosol)
   Genes: (map [WP_003454388.1] or HA1_RS13625 or I6G60_RS08420 [WP_003466212.1] or HA1_RS08375) or HA1_RS14255 or HA1_RS14235 or (HA1_RS12685 or HA1_RS12145) or HA1_RS13495
   MetaNetX MNXR63966

2. Hydrolysis of L-alanyl-L-glutamine, EC 3.4.11.23
   L-alanyl-L-glutamine + Water <-> L-alanine + L-glutamine  (cytosol)
   Genes: (HA1_RS13625 or I6G60_RS08420 [WP_003466212.1] or HA1_RS08375 or map [WP_003454388.1]) or HA1_RS14255 or HA1_RS14235 or (HA1_RS12145 or HA1_RS12685) or HA1_RS13495
   MetaNetX MNXR63967

3. Hydrolysis of L-alanyl-L-glutamate, EC 3.4.11.23
   L-alanyl-L-glutamate + Water <-> L-alanine + L-glutamate  (cytosol)
   Genes: (map [WP_003454388.1] or HA1_RS08375 or HA1_RS13625 or I6G60_RS08420 [WP_003466212.1]) or HA1_RS14255 or HA1_RS14235 or (HA1_RS12145 or HA1_RS12685) or HA1_RS13495
   MetaNetX MNXR46338

4. Hydrolysis of L-alanylglycine, EC 3.4.11.23
   L-alanylglycine + Water <-> L-alanine + Glycine  (cytosol)
   Genes: (I6G60_RS08420 [WP_003466212.1] or HA1_RS13625 or HA1_RS08375 or map [WP_003454388.1]) or HA1_RS14255 or HA1_RS14235 or (HA1_RS12685 or HA1_RS12145) or HA1_RS13495
   MetaNetX MNXR63968

5. Hydrolysis of L-alanyl-L-histidine, EC 3.4.11.23
   L-alanyl-L-histidine + Water <-> L-alanine + L-histidine  (cytosol)
   Genes: (HA1_RS13625 or I6G60_RS08420 [WP_003466212.1] or HA1_RS08375 or map [WP_003454388.1]) or HA1_RS14255 or HA1_RS14235 or (HA1_RS12685 or HA1_RS12145) or HA1_RS13495
   MetaNetX MNXR63969

6. Hydrolysis of L-alanyl-L-leucine, EC 3.4.11.23
   L-alanyl-L-leucine + Water <-> L-alanine + L-leucine  (cytosol)
   Genes: (map [WP_003454388.1] or HA1_RS08375 or HA1_RS13625 or I6G60_RS08420 [WP_003466212.1]) or HA1_RS14255 or HA1_RS14235 or (HA1_RS12685 or HA1_RS12145) or HA1_RS13495
   MetaNetX MNXR14387

7. Hydrolysis of L-alanyl-L-threonine, EC 3.4.11.23
   L-alanyl-L-threonine + Water <-> L-alanine + L-threonine  (cytosol)
   Genes: (map [WP_003454388.1] or HA1_RS08375 or I6G60_RS08420 [WP_003466212.1] or HA1_RS13625) or HA1_RS14255 or HA1_RS14235 or (HA1_RS12685 or HA1_RS12145) or HA1_RS13495
   MetaNetX MNXR80879

8. Hydrolysis of L-methionyl-L-alanine, EC 3.4.11.23
   Water + L-methionyl-L-alanine <-> L-alanine + L-methionine  (cytosol)
   Genes: (map [WP_003454388.1] or HA1_RS13625 or I6G60_RS08420 [WP_003466212.1] or HA1_RS08375) or HA1_RS14255 or HA1_RS14235 or (HA1_RS12685 or HA1_RS12145) or HA1_RS13495
   MetaNetX MNXR80876

9. Hydrolysis of Glycyl-L-methionine, EC 3.4.11.23
   Glycyl-L-methionine + Water <-> Glycine + L-methionine  (cytosol)
   Genes: (HA1_RS08375 or HA1_RS13625 or I6G60_RS08420 [WP_003466212.1] or map [WP_003454388.1]) or HA1_RS14255 or HA1_RS14235 or (HA1_RS12145 or HA1_RS12685) or HA1_RS13495
   MetaNetX MNXR63965

10. Hydrolysis of Glycyl-L-asparagine, EC 3.4.11.23
   Glycyl-L-asparagine + Water <-> L-asparagine + Glycine  (cytosol)
   Genes: (I6G60_RS08420 [WP_003466212.1] or HA1_RS13625 or HA1_RS08375 or map [WP_003454388.1]) or HA1_RS14255 or HA1_RS14235 or (HA1_RS12685 or HA1_RS12145) or HA1_RS13495
   MetaNetX MNXR63971

11. Hydrolysis of Glycyl-L-aspartate, EC 3.4.11.23
   Glycyl-L-aspartate + Water <-> L-aspartate + Glycine  (cytosol)
   Genes: (map [WP_003454388.1] or I6G60_RS08420 [WP_003466212.1] or HA1_RS13625 or HA1_RS08375) or HA1_RS14255 or HA1_RS14235 or (HA1_RS12685 or HA1_RS12145) or HA1_RS13495
   MetaNetX MNXR63975

12. Hydrolysis of Glycyl-L-glutamine, EC 3.4.11.23
   Glycyl-L-glutamine + Water <-> L-glutamine + Glycine  (cytosol)
   Genes: (map [WP_003454388.1] or HA1_RS08375 or HA1_RS13625 or I6G60_RS08420 [WP_003466212.1]) or HA1_RS14255 or HA1_RS14235 or (HA1_RS12145 or HA1_RS12685) or HA1_RS13495
   MetaNetX MNXR63972

13. Hydrolysis of Glycyl-L-glutamate, EC 3.4.11.23
   Glycyl-L-glutamate + Water <-> L-glutamate + Glycine  (cytosol)
   Genes: (HA1_RS08375 or I6G60_RS08420 [WP_003466212.1] or HA1_RS13625 or map [WP_003454388.1]) or HA1_RS14255 or HA1_RS14235 or (HA1_RS12145 or HA1_RS12685) or HA1_RS13495
   MetaNetX MNXR63973

14. Hydrolysis of Glycylleucine, EC 3.4.11.2
   Glycylleucine + Water <-> Glycine + L-leucine  (cytosol)
   Genes: (HA1_RS08375 or I6G60_RS08420 [WP_003466212.1] or HA1_RS13625 or map [WP_003454388.1]) or HA1_RS14255 or HA1_RS14235 or (HA1_RS12685 or HA1_RS12145) or HA1_RS13495
   MetaNetX MNXR100349

15. Hydrolysis of Glycylphenylalanine, EC 3.4.11.2
   Glycylphenylalanine + Water <-> Glycine + L-phenylalanine  (cytosol)
   Genes: (HA1_RS08375 or HA1_RS13625 or I6G60_RS08420 [WP_003466212.1] or map [WP_003454388.1]) or HA1_RS14255 or HA1_RS14235 or (HA1_RS12145 or HA1_RS12685) or HA1_RS13495
   MetaNetX MNXR100357

16. Hydrolysis of Prolylglycine, EC 3.4.13.18
   Glycylproline + Water <-> Glycine + L-proline  (cytosol)
   Genes: (I6G60_RS08420 [WP_003466212.1] or HA1_RS13625 or HA1_RS08375 or map [WP_003454388.1]) or HA1_RS14255 or HA1_RS14235 or (HA1_RS12145 or HA1_RS12685) or HA1_RS13495
   MetaNetX MNXR100360

17. Hydrolysis of Glycyl-L-tyrosine, EC 3.4.11.23
   Glycyl-L-tyrosine + Water <-> Glycine + L-tyrosine  (cytosol)
   Genes: (map [WP_003454388.1] or HA1_RS08375 or HA1_RS13625 or I6G60_RS08420 [WP_003466212.1]) or HA1_RS14255 or HA1_RS14235 or (HA1_RS12685 or HA1_RS12145) or HA1_RS13495
   MetaNetX MNXR29607

18. Gly-Cys aminopeptidase
   Gly-Cys + Water -> L-cysteine + Glycine  (cytosol)
   Genes: (HA1_RS13625 or I6G60_RS08420 [WP_003466212.1] or HA1_RS08375 or map [WP_003454388.1]) or HA1_RS14255 or HA1_RS14235 or (HA1_RS12685 or HA1_RS12145) or HA1_RS13495
   MetaNetX MNXR29604